Glutamate metabolism in Salmonella enterica subsp enterica serovar Bareilly str 07 0873
Subsystem of AGORA2 Salmonella enterica subsp enterica serovar Bareilly str 07 0873, a genome-scale metabolic model of Salmonella enterica subsp enterica serovar Bareilly str 07 0873, version 2.01. It holds 12 reactions and 20 genes.

1. D-Glutamate hydro-lyase (cyclizing)
   D-Glutamate <-> 5-Oxo-D-proline + H2O  (cytosol)
   Genes: L091_RS0103300

2. glutamate racemase, EC 5.1.1.3
   D-Glutamate <-> L-glutamate  (cytosol)
   Genes: 1328327.3.3618.peg

3. L-Alanine Transaminase, EC 2.6.1.2
   2-Oxoglutarate + L-alanine <-> L-glutamate + Pyruvate  (cytosol)
   Genes: 1328327.3.2792.peg

4. ATP:L-glutamate 1-phosphotransferase
   ATP + L-glutamate + H+ <-> ADP + L-Glutamyl 1-phosphate  (cytosol)
   Genes: WP_000111274.1 or L091_RS0123285

5. Glutamine Synthetase, EC 6.3.1.2
   ATP + L-glutamate + Ammonium -> ADP + L-glutamine + H+ + phosphate  (cytosol)
   Genes: 1328327.3.3752_18.peg

6. glutaminase, EC 1.4.1.13, 1.4.7.1, 3.5.1.2, 3.5.1.38, 4.3.3.6, 6.3.4.2, 6.3.5.2, 6.3.5.4, 6.3.5.5
   L-glutamine + H2O -> L-glutamate + Ammonium  (cytosol)
   Genes: 1328327.3.4104.peg

7. Glutamate Decarboxylase, EC 4.1.1.15
   L-glutamate + H+ -> 4-Aminobutanoate + CO2  (cytosol)
   Genes: WP_001278580.1 or WP_000978690.1

8. 4-aminobutyrate transaminase, EC 2.6.1.19
   4-Aminobutanoate + 2-Oxoglutarate -> L-glutamate + Succinic semialdehyde  (cytosol)
   Genes: L091_RS0106065

9. L-Glutamate:NADP+ oxidoreductase (transaminating), EC 1.4.1.13
   2 L-glutamate + NADP+ <-> 2-Oxoglutarate + L-glutamine + H+ + NADPH  (cytosol)
   Genes: (L091_RS0103245 or L091_RS0116875 or L091_RS0121895) and L091_RS0121900

10. glutamate synthase (NADH2), EC 1.4.1.13
   2-Oxoglutarate + L-glutamine + H+ + NADH -> 2 L-glutamate + NAD+  (cytosol)
   Genes: 1328327.3.3406_2.peg or 1328327.3.4422_2.peg or 1328327.3.4423_1.peg or 1328327.3.673_2.peg

11. 1-pyrroline-5-carboxylate dehydrogenase, EC 1.5.1.12
   1-Pyrroline-5-carboxylate + 2 H2O + NAD+ -> L-glutamate + H+ + NADH  (cytosol)
   Genes: L091_RS24115 or L091_RS0104790

12. 1-pyrroline-5-carboxylate dehydrogenase, EC 1.5.1.12
   L-Glutamate 5-semialdehyde + H2O + NAD+ -> L-glutamate + 2 H+ + NADH  (cytosol)
   Genes: L091_RS24115 or L091_RS0104790

Genes: L091_RS0106065, 1328327.3.2792.peg, WP_000111274.1, L091_RS0123285, 1328327.3.3752_18.peg, WP_001278580.1, WP_000978690.1, L091_RS0103300, 1328327.3.4104.peg, L091_RS0103245, L091_RS0116875, L091_RS0121895, L091_RS0121900, 1328327.3.3618.peg, 1328327.3.3406_2.peg, 1328327.3.4422_2.peg, 1328327.3.4423_1.peg, 1328327.3.673_2.peg, L091_RS24115, L091_RS0104790